Cardiolipin Biosynthesis CL(a-15:0/16:0/17:0/18:0) (SMP0685262)

Organism: Rattus norvegicus
Category: Metabolite Pathway / Metabolic
Propagated by homology from SMP0234901

Summary
Cardiolipin (CL) is an important component of the inner mitochondrial membrane where it constitutes about 20% of the total lipid composition. It is essential for the optimal function of numerous enzymes that are involved in mitochondrial energy metabolism (Wikipedia). Cardiolipin biosynthesis occurs mainly in the mitochondria, but there also exists an alternative synthesis route for CDP-diacylglycerol that takes place in the endoplasmic reticulum. This second route may supplement this pathway. All membrane-localized enzymes are coloured dark green in the image. First, dihydroxyacetone phosphate (or glycerone phosphate) from glycolysis is used by the cytosolic enzyme glycerol-3-phosphate dehydrogenase [NAD(+)] to synthesize sn-glycerol 3-phosphate. Second, the mitochondrial outer membrane enzyme glycerol-3-phosphate acyltransferase esterifies an acyl-group to the sn-1 position of sn-glycerol 3-phosphate to form 1-acyl-sn-glycerol 3-phosphate (lysophosphatidic acid or LPA). Third, the enzyme 1-acyl-sn-glycerol-3-phosphate acyltransferase converts LPA into phosphatidic acid (PA or 1,2-diacyl-sn-glycerol 3-phosphate) by esterifying an acyl-group to the sn-2 position of the glycerol backbone. PA is then transferred to the inner mitochondrial membrane to continue cardiolipin synthesis. Fourth, magnesium-dependent phosphatidate cytidylyltransferase catalyzes the conversion of PA into CDP-diacylglycerol. Fifth, CDP-diacylglycerol--glycerol-3-phosphate 3-phosphatidyltransferase synthesizes phosphatidylglycerophosphate (PGP). Sixth, phosphatidylglycerophosphatase and protein-tyrosine phosphatase dephosphorylates PGP to form phosphatidylglycerol (PG). Last, cardiolipin synthase catalyzes the synthesis of cardiolipin by transferring a phosphatidyl group from a second CDP-diacylglycerol to PG. It requires a divalent metal cation cofactor.

References
PMID 15057822, PMID 22673903, PMID 15489334, PMID 15632090